Path2Models BMID000000142262: Butanoate metabolism
Organism: Dehalococcoides mccartyi DCMB5
3 reactions and 6 genes.
The model assigns no subsystems; reactions are grouped by the KEGG pathway of their KEGG reaction, so a group may be only a fragment of its pathway. Arrows are two-way because the pipeline did not curate directions.

reaction | equation | compartment | EC | gene rule | PMID
pyruvate:ferredoxin 2-oxidoreductase (CoA-acetylating) | H(+) + CO(2) + reduced ferredoxin + acetyl-CoA(4-) ⇌ CoA + oxidized ferredoxin + pyruvate | intracellular | 1.2.7.-, 1.2.7.1 | dcmb_691 or dcmb_692 or dcmb_693 or dcmb_694 | -
pyruvate:pyruvate acetaldehydetransferase (decarboxylating) | H(+) + 2 pyruvate ⇌ CO(2) + 2-acetyllactate | intracellular | 2.2.1.6, 4.1.3.18 | dcmb_799 or dcmb_800 | -
Acetyl-CoA:formate C-acetyltransferase | CoA + pyruvate ⇌ acetyl-CoA(4-) + formate | intracellular | 1.97.1.4, 2.3.1.54 | dcmb_691 or dcmb_692 or dcmb_693 or dcmb_694 | -

Genes: dcmb_691, dcmb_692, dcmb_693, dcmb_694, dcmb_799, dcmb_800